# Cardiolipin Biosynthesis CL(i-12:0/i-22:0/a-13:0/i-15:0) (SMP0054321, PW055229)

Organism: Homo sapiens
Category: Disease

## Reactions and transport
1. NADH + Dihydroxyacetone phosphate + Hydrogen Ion => NAD + Glycerol 3-phosphate; catalysed by Glycerol-3-phosphate dehydrogenase [NAD(+)], cytoplasmic (GPD1)
2. Isododecanoyl-CoA + Glycerol 3-phosphate => Coenzyme A + LPA(i-12:0/0:0); catalysed by Glycerol-3-phosphate acyltransferase 1, mitochondrial (GPAM)
3. LPA(i-12:0/0:0) + Isodocosanoyl-CoA => Coenzyme A + PA(i-12:0/i-22:0); catalysed by 1-acyl-sn-glycerol-3-phosphate acyltransferase epsilon (AGPAT5)
4. PA(i-12:0/i-22:0) + Cytidine triphosphate => CDP-DG(i-12:0/i-22:0) + Pyrophosphate; catalysed by Phosphatidate cytidylyltransferase 2 (CDS2); EC 2.7.7.41
5. CDP-DG(i-12:0/i-22:0) + Glycerol 3-phosphate => Cytidine monophosphate + PGP(i-12:0/i-22:0); catalysed by CDP-diacylglycerol--glycerol-3-phosphate 3-phosphatidyltransferase, mitochondrial (PGS1); EC 2.7.8.5
6. Water + PGP(i-12:0/i-22:0) => PG(i-12:0/i-22:0) + Phosphate; catalysed by Phosphatidylglycerophosphatase and protein-tyrosine phosphatase 1 (PTPMT1)
7. PG(i-12:0/i-22:0) + CDP-DG(a-13:0/i-15:0) => Cytidine monophosphate + CL(i-12:0/i-22:0/a-13:0/i-15:0); catalysed by Cardiolipin synthase (CRLS1)

## Linked pathways
Glycolysis via Dihydroxyacetone phosphate

## Proteins
Phosphatidate cytidylyltransferase 2 (CDS2, O95674); Cardiolipin synthase (CRLS1, Q9UJA2); CDP-diacylglycerol--glycerol-3-phosphate 3-phosphatidyltransferase, mitochondrial (PGS1, Q32NB8); Glycerol-3-phosphate acyltransferase 1, mitochondrial (GPAM, Q9HCL2); Glycerol-3-phosphate dehydrogenase [NAD(+)], cytoplasmic (GPD1, P21695); Phosphatidylglycerophosphatase and protein-tyrosine phosphatase 1 (PTPMT1, Q8WUK0); 1-acyl-sn-glycerol-3-phosphate acyltransferase epsilon (AGPAT5, Q9NUQ2)

## Metabolites
CDP-DG(a-13:0/i-15:0); CDP-DG(i-12:0/i-22:0); CL(i-12:0/i-22:0/a-13:0/i-15:0); Coenzyme A; Cytidine monophosphate; Cytidine triphosphate; Dihydroxyacetone phosphate; Glycerol 3-phosphate; Hydrogen Ion; Isodocosanoyl-CoA; Isododecanoyl-CoA; LPA(i-12:0/0:0); NAD; NADH; PA(i-12:0/i-22:0); PG(i-12:0/i-22:0); PGP(i-12:0/i-22:0); Phosphate; Pyrophosphate; Water

## Summary
Cardiolipin (CL) is an important component of the inner mitochondrial membrane where it constitutes about 20% of the total lipid composition. It is essential for the optimal function of numerous enzymes that are involved in mitochondrial energy metabolism. (Wikipedia) Cardiolipin biosynthesis occurs mainly in the mitochondria, but there also exists an alternative synthesis route for CDP-diacylglycerol that takes place in the endoplasmic reticulum. This second route may supplement this pathway. All membrane-localized enzymes are coloured dark green in the image. First, dihydroxyacetone phosphate (or glycerone phosphate) from glycolysis is used by the cytosolic enzyme glycerol-3-phosphate dehydrogenase [NAD(+)] to synthesize sn-glycerol 3-phosphate. Second, the mitochondrial outer membrane enzyme glycerol-3-phosphate acyltransferase esterifies an acyl-group to the sn-1 position of sn-glycerol 3-phosphate to form 1-acyl-sn-glycerol 3-phosphate (lysophosphatidic acid or LPA). Third, the enzyme 1-acyl-sn-glycerol-3-phosphate acyltransferase converts LPA into phosphatidic acid (PA or 1,2-diacyl-sn-glycerol 3-phosphate) by esterifying an acyl-group to the sn-2 position of the glycerol backbone. PA is then transferred to the inner mitochondrial membrane to continue cardiolipin synthesis. Fourth, magnesium-dependent phosphatidate cytidylyltransferase catalyzes the conversion of PA into CDP-diacylglycerol. Fifth, CDP-diacylglycerol--glycerol-3-phosphate 3-phosphatidyltransferase synthesizes phosphatidylglycerophosphate (PGP). Sixth, phosphatidylglycerophosphatase and protein-tyrosine phosphatase dephosphorylates PGP to form phosphatidylglycerol (PG). Last, cardiolipin synthase catalyzes the synthesis of cardiolipin by transferring a phosphatidyl group from a second CDP-diacylglycerol to PG. It requires a divalent metal cation cofactor. Newly synthesized cardiolipins undergo remodeling, a process carried out by the enzyme tafazzin. A mutated tafazzin gene disrupts this post-synthetic remodeling and causes Barth syndrome (BTHS), an X-linked human disease (PMID: 16973164). BTHS patients seem to lack acyl specificity and consequently, many potential cardiolipin species can exist (PMID: 16226238).

## References
PMID 16678169, PMID 21173190, PMID 22409430, PMID 18238778, PMID 16460752, PMID 24549054, PMID 7772607, PMID 14702039, PMID 17974005